AGORA2 Staphylococcus aureus subsp aureus 68 397: Glycerophospholipid metabolism (part 2 of 2)
Organism: Staphylococcus aureus subsp aureus 68 397
160 reactions and 21 genes.

- CDP-1,2-diisotetradecanoylglycerol (12-methyl-tridecanoyl, iso-C14) + Glycerol 3-phosphate → CMP + H+ + Phosphatidylglycerophosphate (12-methyltridecanoyl, iso-C14) in the cytosol. isotetradecanoyl-CDPdiacylglycerolsn-glycerol-3-phosphate 3-phosphatidyltransferase (EC 2.7.8.5), encoded by SACG_RS12690.
- Glycerol 3-phosphate + H+ + fa3coa,Iso-C15:0 CoA Isopentadecanoyl-CoA → 1-isopentadecanoyl-sn-glycerol 3-phosphate (13-methyl-tetradecanoyl, iso-C15) + CoA in the cytosol. isopentadecanoyl-glycerol-3-phosphate O-acyltransferase (EC 2.3.1.15), encoded by SACG_RS13065 and SACG_RS12425.
- 1-isopentadecanoyl-sn-glycerol 3-phosphate (13-methyl-tetradecanoyl, iso-C15) + fa3coa,Iso-C15:0 CoA Isopentadecanoyl-CoA → CoA + H+ + 1,2-diisopentadecanoyl-sn-glycerol 3-phosphate (13-methyl-tetradecanoyl, iso-C15) in the cytosol. isopentadecanoyl-1-acylglycerol-3-phosphate O-acyltransferase (EC 2.3.1.51), encoded by SACG_RS15160.
- CTP + H+ + 1,2-diisopentadecanoyl-sn-glycerol 3-phosphate (13-methyl-tetradecanoyl, iso-C15) → CDP-1,2-diisopentadecanoylglycerol (13-methyl-tetradecanoyl, iso-C15) + Diphosphate in the cytosol. isopentadecanoyl-phosphatidate cytidylyltransferase (EC 2.7.7.41), encoded by SACG_RS12580.
- CDP-1,2-diisopentadecanoylglycerol (13-methyl-tetradecanoyl, iso-C15) + Glycerol 3-phosphate → CMP + H+ + Phosphatidylglycerophosphate (13-methyltetradecanoyl, iso-C15) in the cytosol. isopentadecanoyl-CDPdiacylglycerolsn-glycerol-3-phosphate 3-phosphatidyltransferase (EC 2.7.8.5), encoded by SACG_RS12690.
- Glycerol 3-phosphate + H+ + fa6coa,Iso-C16:0 CoA Isohexadecanoyl-CoA → 1-isohexadecanoyl-sn-glycerol 3-phosphate (14-methyl-pentadecanoyl, iso-C16) + CoA in the cytosol. isohexadecanoyl-glycerol-3-phosphate O-acyltransferase (EC 2.3.1.15), encoded by SACG_RS12425 and SACG_RS13065.
- 1-isohexadecanoyl-sn-glycerol 3-phosphate (14-methyl-pentadecanoyl, iso-C16) + fa6coa,Iso-C16:0 CoA Isohexadecanoyl-CoA → CoA + H+ + 1,2-diisohexadecanoyl-sn-glycerol 3-phosphate (14-methyl-pentadecanoyl, iso-C16) in the cytosol. isohexadecanoyl-1-acylglycerol-3-phosphate O-acyltransferase (EC 2.3.1.51), encoded by SACG_RS15160.
- CTP + H+ + 1,2-diisohexadecanoyl-sn-glycerol 3-phosphate (14-methyl-pentadecanoyl, iso-C16) → CDP-1,2-diisohexadecanoylglycerol (14-methyl-pentadecanoyl, iso-C16) + Diphosphate in the cytosol. isohexadecanoyl-phosphatidate cytidylyltransferase (EC 2.7.7.41), encoded by SACG_RS12580.
- CDP-1,2-diisohexadecanoylglycerol (14-methyl-pentadecanoyl, iso-C16) + Glycerol 3-phosphate → CMP + H+ + Phosphatidylglycerophosphate (14-methylpentadecanoyl, iso-C16) in the cytosol. isohexadecanoyl-CDPdiacylglycerolsn-glycerol-3-phosphate 3-phosphatidyltransferase (EC 2.7.8.5), encoded by SACG_RS12690.
- Glycerol 3-phosphate + fa11coa, Iso-C17:0 CoA Isoheptadecanoyl-CoA → 1-isoheptadecanoyl-sn-glycerol 3-phosphate (15-methyl-hexadecanoyl, iso-C17) + CoA in the cytosol. isoheptadecanoyl-glycerol-3-phosphate O-acyltransferase (EC 2.3.1.15), encoded by SACG_RS13065 and SACG_RS12425.
- 1-isoheptadecanoyl-sn-glycerol 3-phosphate (15-methyl-hexadecanoyl, iso-C17) + fa11coa, Iso-C17:0 CoA Isoheptadecanoyl-CoA → CoA + 1,2-diisoheptadecanoyl-sn-glycerol 3-phosphate (15-methyl-hexadecanoyl, iso-C17) in the cytosol. isoheptadecanoyl-1-acylglycerol-3-phosphate O-acyltransferase (EC 2.3.1.51), encoded by SACG_RS15160.
- CTP + H+ + 1,2-diisoheptadecanoyl-sn-glycerol 3-phosphate (15-methyl-hexadecanoyl, iso-C17) → CDP-1,2-diisoheptadecanoylglycerol (15-methyl-hexadecanoyl, iso-C17) + Diphosphate in the cytosol. isoheptadecanoyl-phosphatidate cytidylyltransferase (EC 2.7.7.41), encoded by SACG_RS12580.
- CDP-1,2-diisoheptadecanoylglycerol (15-methyl-hexadecanoyl, iso-C17) + Glycerol 3-phosphate → CMP + H+ + Phosphatidylglycerophosphate (15-methyl-hexadecanoyl, iso-C17) in the cytosol. isoheptadecanoyl-CDPdiacylglycerolsn-glycerol-3-phosphate 3-phosphatidyltransferase (EC 2.7.8.5), encoded by SACG_RS12690.
- H2O + Phosphatidylglycerophosphate (15-methyl-hexadecanoyl, iso-C17) → Phosphatidylglycerol (15-methyl-hexadecanoyl, iso-C17) + phosphate in the cytosol. isoheptadecanoyl-Phosphatidylglycerophosphate phosphohydrolase (EC 3.1.3.27), no gene assigned.
- CDP-1,2-diisoheptadecanoylglycerol (15-methyl-hexadecanoyl, iso-C17) + L-serine → CMP + H+ + Phosphatidylserine (15-methyl-hexadecanoyl, iso-C17) in the cytosol. isoheptadecanoyl-CDPdiacylglycerol-serine O-phosphatidyltransferase (EC 2.7.8.8), no gene assigned.
- H+ + Phosphatidylserine (15-methyl-hexadecanoyl, iso-C17) → CO2 + Phosphatidylethanolamine (15-methyl-hexadecanoyl, iso-C17) in the cytosol. isoheptadecanoyl-phosphatidylserine decarboxylase (EC 4.1.1.65), no gene assigned.
- H2O + 1,2-diisoheptadecanoyl-sn-glycerol 3-phosphate (15-methyl-hexadecanoyl, iso-C17) → 1,2-Diisoheptadecanoyl-sn-glycerol + phosphate in the cytosol. isoheptadecanoyl-phosphatidic acid phosphatase (EC 3.1.3.4), no gene assigned.
- 1,2-Diisoheptadecanoyl-sn-glycerol + ATP → ADP + H+ + 1,2-diisoheptadecanoyl-sn-glycerol 3-phosphate (15-methyl-hexadecanoyl, iso-C17) in the cytosol. isoheptadecanoyl-Diacylglycerol kinase (EC 2.7.1.107), encoded by SACG_RS14445.
- CTP + Glycerol 3-phosphate + H+ → CDPglycerol + Diphosphate in the cytosol. glycerol-3-phosphate cytidylyltransferase (EC 2.7.7.39), encoded by SACG_RS09880.
- Glycerol 3-phosphate + NAD+ ⇌ Dihydroxyacetone phosphate + H+ + NADH in the cytosol. Glycerol-3-Phosphate Dehydrogenase (NAD) (EC 1.1.1.94), encoded by SACG_RS13635.
- Dihydroxyacetone phosphate + H2O → glycerone + phosphate in the cytosol. Alkaline Phosphatase (EC 3.1.3.1), encoded by SACG_RS06750.
- Glycerol 3-phosphate + NADP+ → Dihydroxyacetone phosphate + H+ + NADPH in the cytosol. glycerol-3-phosphate dehydrogenase (NADP) (EC 1.1.1.94), encoded by SACG_RS13635.
- Glycerol 3-phosphate + Ubiquinone-8 → Dihydroxyacetone phosphate + Ubiquinol-8 in the cytosol. glycerol-3-phosphate dehydrogenase (ubiquinone-8) (EC 1.1.99.5), encoded by SACG_RS12775.
- Glycerol 3-phosphate + Menaquinone 8 → Dihydroxyacetone phosphate + Menaquinol 8 in the cytosol. glycerol-3-phosphate dehydrogenase (menaquinone-8) (EC 1.1.99.5), encoded by SACG_RS12775.
- 2-Demethylmenaquinone 8 + Glycerol 3-phosphate → 2-Demethylmenaquinol 8 + Dihydroxyacetone phosphate in the cytosol. glycerol-3-phosphate dehydrogenase (demethylmenaquinone-8) (EC 1.1.99.5), encoded by SACG_RS12775.
- FAD + Glycerol 3-phosphate → Dihydroxyacetone phosphate + FADH2 in the cytosol. glycerol 3 phosphate dehydrogenase FAD irreversible, encoded by SACG_RS12775.
- CDP-1,2-dioctadecanoylglycerol + L-serine → CMP + H+ + phosphatidylserine (dioctadecanoyl, n-C18:0) in the cytosol. Phosphatidylserine syntase (n-C18:0) (EC 2.7.8.8), no gene assigned.
- H+ + phosphatidylserine (dioctadecanoyl, n-C18:0) → CO2 + phosphatidylethanolamine (dioctadecanoyl, n-C18:0) in the cytosol. Phosphatidylserine decarboxylase (n-C18:0) (EC 4.1.1.65), no gene assigned.
- 1,2-Dianteisopentadecanoyl-sn-glycerol + UDPglucose ⇌ H+ + Monoglucosyl-1,2 dianteisopentadecanoylglycerol + UDP in the cytosol. anteisopentadecanoyl-UDP-glucosyltransferase (monoglucosyl), encoded by SACG_RS11395.
- Monoglucosyl-1,2 dianteisopentadecanoylglycerol + UDPglucose ⇌ Diglucosyl-1,2 dianteisopentadecanoylglycerol + H+ + UDP in the cytosol. anteisopentadecanoyl-UDP-glucosyltransferase (diglucosyl), encoded by SACG_RS11395.
- ATP + CoA + Pimelate → AMP + Pimeloyl-CoA + Diphosphate in the cytosol. 6-carboxyhexanoate-CoA ligase (EC 6.2.1.14), no gene assigned.
- 1,2-Diacyl-sn-glycerol (didodecanoyl, n-C12:0) + ATP → ADP + H+ + 1,2-didodecanoyl-sn-glycerol 3-phosphate in the cytosol. diacylglycerol kinase (n-C12:0) (EC 2.7.1.107), encoded by SACG_RS14445.
- 1,2-Diacyl-sn-glycerol (ditetradecanoyl, n-C14:0) + ATP → ADP + H+ + 1,2-ditetradecanoyl-sn-glycerol 3-phosphate in the cytosol. diacylglycerol kinase (n-C14:0) (EC 2.7.1.107), encoded by SACG_RS14445.
- 1,2-Diacyl-sn-glycerol (ditetradec-7-enoyl, n-C14:1) + ATP → ADP + H+ + 1,2-ditetradec-7-enoyl-sn-glycerol 3-phosphate in the cytosol. diacylglycerol kinase (n-C14:1) (EC 2.7.1.107), encoded by SACG_RS14445.
- 1,2-Diacyl-sn-glycerol (dihexadecanoyl, n-C16:0) + ATP → ADP + H+ + 1,2-dihexadecanoyl-sn-glycerol 3-phosphate in the cytosol. diacylglycerol kinase (n-C16:0) (EC 2.7.1.107), encoded by SACG_RS14445.
- 1,2-Diacyl-sn-glycerol (dihexadec-9-enoyl, n-C16:1) + ATP → ADP + H+ + 1,2-dihexadec-9-enoyl-sn-glycerol 3-phosphate in the cytosol. diacylglycerol kinase (n-C16:1) (EC 2.7.1.107), encoded by SACG_RS14445.
- 1,2-Diacyl-sn-glycerol (dioctadec-11-enoyl, n-C18:1) + ATP → ADP + H+ + 1,2-dioctadec-11-enoyl-sn-glycerol 3-phosphate in the cytosol. diacylglycerol kinase (n-C18:1) (EC 2.7.1.107), encoded by SACG_RS14445.
- sn-Glycero-3-phosphocholine + H2O → Choline + Glycerol 3-phosphate + H+ in the cytosol. Glycerophosphodiester Phosphodiesterase (Glycerophosphocholine) (EC 3.1.4.2, 3.1.4.46), encoded by (SACG_RS11905 or SACG_RS15130) or (SACG_RS11105 or SACG_RS07975).
- 1,2-Dianteisopentadecanoyl-sn-glycerol + ATP → ADP + H+ + 1,2-dianteisopentadecanoyl-sn-glycerol 3-phosphate (12-methyl-tetradecanoyl, anteiso-C15) in the cytosol. anteisopentadecanoyl-Diacylglycerol kinase (EC 2.7.1.107), encoded by SACG_RS14445.
- 1,2-Diisohexadecanoyl-sn-glycerol + ATP → ADP + H+ + 1,2-diisohexadecanoyl-sn-glycerol 3-phosphate (14-methyl-pentadecanoyl, iso-C16) in the cytosol. isohexadecanoyl-Diacylglycerol kinase (EC 2.7.1.107), encoded by SACG_RS14445.
- 1,2-Diisopentadecanoyl-sn-glycerol + ATP → ADP + H+ + 1,2-diisopentadecanoyl-sn-glycerol 3-phosphate (13-methyl-tetradecanoyl, iso-C15) in the cytosol. isopentadecanoyl-Diacylglycerol kinase (EC 2.7.1.107), encoded by SACG_RS14445.
- 1,2-Diisotetradecanoyl-sn-glycerol + ATP → ADP + H+ + 1,2-diisotetradecanoyl-sn-glycerol 3-phosphate (12-methyl-tridecanoyl, iso-C14) in the cytosol. isotetradecanoyl-Diacylglycerol kinase (EC 2.7.1.107), encoded by SACG_RS14445.
- 1-Acyl-sn-glycero-3-phosphoethanolamine (n-C12:0) + H2O → laurate + sn-Glycero-3-phosphoethanolamine + H+ in the cytosol. Lysophospholipase L1 (2-acylglycerophosphoethanolamine, n-C12:0) (EC 3.1.1.5), encoded by SACG_RS12780 or SACG_RS15330.
- sn-Glycero-3-phosphoethanolamine + H2O → Ethanolamine + Glycerol 3-phosphate + H+ in the cytosol. Glycerophosphodiester phosphodiesterase (Glycerophosphoethanolamine) (EC 3.1.4.46), encoded by (SACG_RS11905 or SACG_RS15130) or (SACG_RS11105 or SACG_RS07975).
- 1-Acyl-sn-glycero-3-phosphoethanolamine (n-C14:0) + H2O → sn-Glycero-3-phosphoethanolamine + H+ + tetradecanoate (n-C14:0) in the cytosol. Lysophospholipase L1 (2-acylglycerophosphoethanolamine, n-C14:0) (EC 3.1.1.5), encoded by SACG_RS15330 or SACG_RS12780.
- 1-Acyl-sn-glycero-3-phosphoethanolamine (n-C14:1) + H2O → sn-Glycero-3-phosphoethanolamine + H+ + tetradecenoate (n-C14:1) in the cytosol. Lysophospholipase L1 (2-acylglycerophosphoethanolamine, n-C14:1) (EC 3.1.1.5), encoded by SACG_RS12780 or SACG_RS15330.
- 1-Acyl-sn-glycero-3-phosphoethanolamine (n-C16:0) + H2O → sn-Glycero-3-phosphoethanolamine + H+ + Hexadecanoate (n-C16:0) in the cytosol. Lysophospholipase L1 (2-acylglycerophosphoethanolamine, n-C16:0) (EC 3.1.1.5), encoded by SACG_RS12780 or SACG_RS15330.
- 1-Acyl-sn-glycero-3-phosphoethanolamine (n-C16:1) + H2O → sn-Glycero-3-phosphoethanolamine + H+ + Hexadecenoate (n-C16:1) in the cytosol. Lysophospholipase L1 (2-acylglycerophosphoethanolamine, n-C16:1) (EC 3.1.1.5), encoded by SACG_RS12780 or SACG_RS15330.
- 1-Acyl-sn-glycero-3-phosphoethanolamine (n-C18:0) + H2O → sn-Glycero-3-phosphoethanolamine + H+ + octadecanoate (n-C18:0) in the cytosol. Lysophospholipase L1 (2-acylglycerophosphoethanolamine, n-C18:0) (EC 3.1.1.5), encoded by SACG_RS12780 or SACG_RS15330.
- 1-Acyl-sn-glycero-3-phosphoethanolamine (n-C18:1) + H2O → sn-Glycero-3-phosphoethanolamine + H+ + octadecenoate (n-C18:1) in the cytosol. Lysophospholipase L1 (2-acylglycerophosphoethanolamine, n-C18:1) (EC 3.1.1.5), encoded by SACG_RS12780 or SACG_RS15330.
- 1-Acyl-sn-glycero-3-phosphoglycerol (n-C12:0) + H2O → laurate + Glycerophosphoglycerol + H+ in the cytosol. Lysophospholipase L1 (2-acylglycerophosphoglycerol, n-C12:0) (EC 3.1.1.5), encoded by SACG_RS12780 or SACG_RS15330.
- Glycerophosphoglycerol + H2O → Glycerol 3-phosphate + Glycerol + H+ in the cytosol. Glycerophosphodiester phosphodiesterase (Glycerophosphoglycerol) (EC 3.1.4.46), encoded by (SACG_RS11905 or SACG_RS15130) or (SACG_RS11105 or SACG_RS07975).
- 1-Acyl-sn-glycero-3-phosphoglycerol (n-C14:0) + H2O → Glycerophosphoglycerol + H+ + tetradecanoate (n-C14:0) in the cytosol. Lysophospholipase L1 (2-acylglycerophosphoglycerol, n-C14:0) (EC 3.1.1.5), encoded by SACG_RS12780 or SACG_RS15330.
- 1-Acyl-sn-glycero-3-phosphoglycerol (n-C14:1) + H2O → Glycerophosphoglycerol + H+ + tetradecenoate (n-C14:1) in the cytosol. Lysophospholipase L1 (2-acylglycerophosphoglycerol, n-C14:1) (EC 3.1.1.5), encoded by SACG_RS12780 or SACG_RS15330.
- 1-Acyl-sn-glycero-3-phosphoglycerol (n-C16:0) + H2O → Glycerophosphoglycerol + H+ + Hexadecanoate (n-C16:0) in the cytosol. Lysophospholipase L1 (2-acylglycerophosphoglycerol, n-C16:0) (EC 3.1.1.5), encoded by SACG_RS12780 or SACG_RS15330.
- 1-Acyl-sn-glycero-3-phosphoglycerol (n-C16:1) + H2O → Glycerophosphoglycerol + H+ + Hexadecenoate (n-C16:1) in the cytosol. Lysophospholipase L1 (2-acylglycerophosphoglycerol, n-C16:1) (EC 3.1.1.5), encoded by SACG_RS15330 or SACG_RS12780.
- 1-Acyl-sn-glycero-3-phosphoglycerol (n-C18:0) + H2O → Glycerophosphoglycerol + H+ + octadecanoate (n-C18:0) in the cytosol. Lysophospholipase L1 (2-acylglycerophosphoglycerol, n-C18:0) (EC 3.1.1.5), encoded by SACG_RS12780 or SACG_RS15330.
- 1-Acyl-sn-glycero-3-phosphoglycerol (n-C18:1) + H2O → Glycerophosphoglycerol + H+ + octadecenoate (n-C18:1) in the cytosol. Lysophospholipase L1 (2-acylglycerophosphoglycerol, n-C18:1) (EC 3.1.1.5), encoded by SACG_RS15330 or SACG_RS12780.
- 2-dodecanoyl-sn-glycerol 3-phosphate + H2O → laurate + Glycerol 3-phosphate + 2 H+ in the cytosol. Lysophospholipase L2 (2-acylglycerophosphotidate, n-C12:0) (EC 3.1.1.5), encoded by SACG_RS12780 or SACG_RS15330.
- 2-tetradecanoyl-sn-glycerol 3-phosphate + H2O → Glycerol 3-phosphate + 2 H+ + tetradecanoate (n-C14:0) in the cytosol. Lysophospholipase L2 (2-acylglycerophosphotidate, n-C14:0) (EC 3.1.1.5), encoded by SACG_RS15330 or SACG_RS12780.
- 2-tetradec-7-enoyl-sn-glycerol 3-phosphate + H2O → Glycerol 3-phosphate + 2 H+ + tetradecenoate (n-C14:1) in the cytosol. Lysophospholipase L2 (2-acylglycerophosphotidate, n-C14:1) (EC 3.1.1.5), encoded by SACG_RS15330 or SACG_RS12780.
- 2-hexadecanoyl-sn-glycerol 3-phosphate + H2O → Glycerol 3-phosphate + 2 H+ + Hexadecanoate (n-C16:0) in the cytosol. Lysophospholipase L2 (2-acylglycerophosphotidate, n-C16:0) (EC 3.1.1.5), encoded by SACG_RS15330 or SACG_RS12780.
- 2-hexadec-9-enoyl-sn-glycerol 3-phosphate + H2O → Glycerol 3-phosphate + 2 H+ + Hexadecenoate (n-C16:1) in the cytosol. Lysophospholipase L2 (2-acylglycerophosphotidate, n-C16:1) (EC 3.1.1.5), encoded by SACG_RS15330 or SACG_RS12780.
- 2-octadecanoyl-sn-glycerol 3-phosphate + H2O → Glycerol 3-phosphate + 2 H+ + octadecanoate (n-C18:0) in the cytosol. Lysophospholipase L2 (2-acylglycerophosphotidate, n-C18:0) (EC 3.1.1.5), encoded by SACG_RS12780 or SACG_RS15330.
- 2-octadec-11-enoyl-sn-glycerol 3-phosphate + H2O → Glycerol 3-phosphate + 2 H+ + octadecenoate (n-C18:1) in the cytosol. Lysophospholipase L2 (2-acylglycerophosphotidate, n-C18:1) (EC 3.1.1.5), encoded by SACG_RS15330 or SACG_RS12780.
- 2-Acyl-sn-glycero-3-phosphoethanolamine (n-C12:0) + H2O → laurate + sn-Glycero-3-phosphoethanolamine + H+ in the cytosol. Lysophospholipase L2 (2-acylglycerophosphoethanolamine, n-C12:0) (EC 3.1.1.5), encoded by SACG_RS12780 or SACG_RS15330.
- 2-Acyl-sn-glycero-3-phosphoethanolamine (n-C14:0) + H2O → sn-Glycero-3-phosphoethanolamine + H+ + tetradecanoate (n-C14:0) in the cytosol. Lysophospholipase L2 (2-acylglycerophosphoethanolamine, n-C14:0) (EC 3.1.1.5), encoded by SACG_RS12780 or SACG_RS15330.
- 2-Acyl-sn-glycero-3-phosphoethanolamine (n-C14:1) + H2O → sn-Glycero-3-phosphoethanolamine + H+ + tetradecenoate (n-C14:1) in the cytosol. Lysophospholipase L2 (2-acylglycerophosphoethanolamine, n-C14:1) (EC 3.1.1.5), encoded by SACG_RS15330 or SACG_RS12780.
- 2-Acyl-sn-glycero-3-phosphoethanolamine (n-C16:0) + H2O → sn-Glycero-3-phosphoethanolamine + H+ + Hexadecanoate (n-C16:0) in the cytosol. Lysophospholipase L2 (2-acylglycerophosphoethanolamine, n-C16:0) (EC 3.1.1.5), encoded by SACG_RS12780 or SACG_RS15330.
- 2-Acyl-sn-glycero-3-phosphoethanolamine (n-C16:1) + H2O → sn-Glycero-3-phosphoethanolamine + H+ + Hexadecenoate (n-C16:1) in the cytosol. Lysophospholipase L2 (2-acylglycerophosphoethanolamine, n-C16:1) (EC 3.1.1.5), encoded by SACG_RS15330 or SACG_RS12780.
- 2-Acyl-sn-glycero-3-phosphoethanolamine (n-C18:0) + H2O → sn-Glycero-3-phosphoethanolamine + H+ + octadecanoate (n-C18:0) in the cytosol. Lysophospholipase L2 (2-acylglycerophosphoethanolamine, n-C18:0) (EC 3.1.1.5), encoded by SACG_RS12780 or SACG_RS15330.
- 2-Acyl-sn-glycero-3-phosphoethanolamine (n-C18:1) + H2O → sn-Glycero-3-phosphoethanolamine + H+ + octadecenoate (n-C18:1) in the cytosol. Lysophospholipase L2 (2-acylglycerophosphoethanolamine, n-C18:1) (EC 3.1.1.5), encoded by SACG_RS12780 or SACG_RS15330.
- 2-Acyl-sn-glycero-3-phosphoglycerol (n-C12:0) + H2O → laurate + Glycerophosphoglycerol + H+ in the cytosol. Lysophospholipase L2 (2-acylglycerophosphoglycerol, n-C12:0) (EC 3.1.1.5), encoded by SACG_RS15330 or SACG_RS12780.
- 2-Acyl-sn-glycero-3-phosphoglycerol (n-C14:0) + H2O → Glycerophosphoglycerol + H+ + tetradecanoate (n-C14:0) in the cytosol. Lysophospholipase L2 (2-acylglycerophosphoglycerol, n-C14:0) (EC 3.1.1.5), encoded by SACG_RS15330 or SACG_RS12780.
- 2-Acyl-sn-glycero-3-phosphoglycerol (n-C14:1) + H2O → Glycerophosphoglycerol + H+ + tetradecenoate (n-C14:1) in the cytosol. Lysophospholipase L2 (2-acylglycerophosphoglycerol, n-C14:1) (EC 3.1.1.5), encoded by SACG_RS12780 or SACG_RS15330.
- 2-Acyl-sn-glycero-3-phosphoglycerol (n-C16:0) + H2O → Glycerophosphoglycerol + H+ + Hexadecanoate (n-C16:0) in the cytosol. Lysophospholipase L2 (2-acylglycerophosphoglycerol, n-C16:0) (EC 3.1.1.5), encoded by SACG_RS15330 or SACG_RS12780.
- 2-Acyl-sn-glycero-3-phosphoglycerol (n-C16:1) + H2O → Glycerophosphoglycerol + H+ + Hexadecenoate (n-C16:1) in the cytosol. Lysophospholipase L2 (2-acylglycerophosphoglycerol, n-C16:1) (EC 3.1.1.5), encoded by SACG_RS15330 or SACG_RS12780.
- 2-Acyl-sn-glycero-3-phosphoglycerol (n-C18:0) + H2O → Glycerophosphoglycerol + H+ + octadecanoate (n-C18:0) in the cytosol. Lysophospholipase L2 (2-acylglycerophosphoglycerol, n-C18:0) (EC 3.1.1.5), encoded by SACG_RS15330 or SACG_RS12780.
- 2-Acyl-sn-glycero-3-phosphoglycerol (n-C18:1) + H2O → Glycerophosphoglycerol + H+ + octadecenoate (n-C18:1) in the cytosol. Lysophospholipase L2 (2-acylglycerophosphoglycerol, n-C18:1) (EC 3.1.1.5), encoded by SACG_RS12780 or SACG_RS15330.